Fatty acid oxidation in Homo sapiens (part 3 of 3)
Subsystem of blankName (saracardoso/Metabolic_Models), a genome-scale metabolic model of Homo sapiens. It holds 455 reactions and 65 genes.

306. RE3173R
   H+ + NADPH + trans,cis,cis,cis,cis-2,12,15,18,21-tetracosapentaenoyl-CoA <=> 12,15,18,21-tetracosatetraenoyl-CoA + NADP+  (endoplasmic reticulum)
   Genes: ELOVL1
   Evidence: PMID 10970790

307. RE3120R, EC 1.2.1.48
   (5Z,8Z,11Z,14Z,17Z)-eicosapentaenoyl-CoA + H+ + malonyl-CoA => CO2 + CoA + 3-oxo-docosa-7,10,13,16,19-all-cis-pentaenoyl-CoA  (endoplasmic reticulum)
   Genes: ELOVL5 or ELOVL1 or ELOVL6 or ELOVL2
   Evidence: PMID 10970790

308. RE3121R, EC 6.2.1.24
   H+ + NADPH + 3-oxo-docosa-7,10,13,16,19-all-cis-pentaenoyl-CoA <=> NADP+ + 3(S)-hydroxy-docosa-7,10,13,16,19-all-cis-pentaenoyl-CoA  (endoplasmic reticulum)
   Genes: ELOVL1
   Evidence: PMID 10970790

309. RE3122R, EC 1.2.1.48
   3(S)-hydroxy-docosa-7,10,13,16,19-all-cis-pentaenoyl-CoA <=> H2O + 2-trans-7,10,13,16,19-all-cis-docosahexaenoyl-CoA  (endoplasmic reticulum)
   Genes: ELOVL1
   Evidence: PMID 10970790

310. RE3119R, EC 1.14.11.18
   H+ + NADPH + 2-trans-7,10,13,16,19-all-cis-docosahexaenoyl-CoA <=> (7Z,10Z,13Z,16Z,19Z)-docosapentaenoyl-CoA + NADP+  (endoplasmic reticulum)
   Genes: ELOVL1
   Evidence: PMID 10970790

311. RE3147C
   (4Z,7Z,10Z,13Z,16Z,19Z)-docosahexaenoyl-CoA + 3 H+ + NADPH <=> (7Z,10Z,13Z,16Z)-docosatetraenoyl-CoA + NADP+  (cytosol)
   Evidence: PMID 10970790

312. RE3148C
   (7Z,10Z,13Z,16Z)-docosatetraenoyl-CoA + malonyl-CoA => 3-oxo-tetracosa-9,12,15,18,21-all-cis-pentaenoyl-CoA + CO2 + CoA + H+  (cytosol)
   Genes: ELOVL5 or ELOVL4 or ELOVL6 or ELOVL2
   Evidence: PMID 10970790 Closed in the default model.

313. RE3147R
   (4Z,7Z,10Z,13Z,16Z,19Z)-docosahexaenoyl-CoA + 3 H+ + NADPH <=> (7Z,10Z,13Z,16Z)-docosatetraenoyl-CoA + NADP+  (endoplasmic reticulum)
   Genes: ELOVL1
   Evidence: PMID 10970790

314. RE3161R
   H+ + linoleoyl-CoA + malonyl-CoA => CO2 + CoA + 3-oxoeicosa-cis,cis-11,14-dienoyl-CoA  (endoplasmic reticulum)
   Genes: ELOVL5 or ELOVL1 or ELOVL6 or ELOVL2
   Evidence: PMID 10970790

315. RE3162R
   H+ + NADPH + 3-oxoeicosa-cis,cis-11,14-dienoyl-CoA <=> NADP+ + (3S)-hydroxy-eicosa-cis,cis-11,14-dienoyl-CoA  (endoplasmic reticulum)
   Genes: ELOVL1
   Evidence: PMID 10970790

316. RE3163R
   (3S)-hydroxy-eicosa-cis,cis-11,14-dienoyl-CoA <=> H2O + trans,cis,cis-2,11,14-eicosatrienoyl-CoA  (endoplasmic reticulum)
   Genes: ELOVL1
   Evidence: PMID 10970790

317. RE3164R
   H+ + NADPH + trans,cis,cis-2,11,14-eicosatrienoyl-CoA <=> (11Z,14Z)-eicosadienoyl-CoA + NADP+  (endoplasmic reticulum)
   Genes: ELOVL1
   Evidence: PMID 10970790

318. RE3165R
   dihomo-gamma-linolenoyl-CoA + H+ + malonyl-CoA => CO2 + CoA + 3-oxo-docosa-cis,cis,cis-10,13,16-trienoyl-CoA  (endoplasmic reticulum)
   Genes: ELOVL5 or ELOVL1 or ELOVL6 or ELOVL2
   Evidence: PMID 10970790

319. RE3166R, EC 6.2.1.3
   H+ + NADPH + 3-oxo-docosa-cis,cis,cis-10,13,16-trienoyl-CoA <=> NADP+ + 3(S)-hydroxy-10,13,16-all-cis-docosatrienoyl-CoA  (endoplasmic reticulum)
   Genes: ELOVL1
   Evidence: PMID 10970790

320. RE3167R, EC 1.3.1.70
   3(S)-hydroxy-10,13,16-all-cis-docosatrienoyl-CoA <=> H2O + trans,cis,cis,cis-2,10,13,16-docosatetraenoyl-CoA  (endoplasmic reticulum)
   Genes: ELOVL1
   Evidence: PMID 10970790

321. RE3168R, EC 2.3.1.16
   H+ + NADPH + trans,cis,cis,cis-2,10,13,16-docosatetraenoyl-CoA <=> 10,13,16-docosatrienoyl-CoA + NADP+  (endoplasmic reticulum)
   Genes: ELOVL1
   Evidence: PMID 10970790

322. Transport of 2-Methylcrotonoyl Coenzyme A into Cytosol
   tiglyl-CoA [mitochondria] <=> tiglyl-CoA [cytosol]
   Genes: DBI
   Evidence: PMID 20511713, 11859412, 16908521, 8001684

323. Transport of (R)-3-Hydroxybutanoyl Coenzyme A into Cytosol
   (R)-3-hydroxybutanoyl-CoA [mitochondria] <=> (R)-3-hydroxybutanoyl-CoA [cytosol]
   Genes: DBI
   Evidence: PMID 20511713, 11859412, 16908521, 8001684

324. Transport of Decenoyl Carnitine into Extra Cellular Space
   Decenoyl Carnitine [cytosol] => Decenoyl Carnitine [extracellular]
   Evidence: PMID 19720082 Closed in the default model.

325. Transport of Butyryl Carnitine into the Extra Cellular Space, EC 1.1.1.62
   O-butanoylcarnitine [cytosol] => O-butanoylcarnitine [extracellular]
   Evidence: PMID 19720082 Closed in the default model.

326. Transport of Octenoyl Carnitine into the Extra Cellular Space
   Octenoyl Carnitine [cytosol] => Octenoyl Carnitine [extracellular]
   Evidence: PMID 12828998 Closed in the default model.

327. Transport of Octanoyl Carnitine into the Extra Cellular Space
   L-octanoylcarnitine [cytosol] => L-octanoylcarnitine [extracellular]
   Evidence: PMID 19720082 Closed in the default model.

328. Transport of Decanoate (N-C10:0) into the E.R. by Diffusion
   decanoic acid [cytosol] <=> decanoic acid [endoplasmic reticulum]
   Evidence: PMID 20086080, 16829065, 19801636, 10446294

329. Fatty Acid Omega Oxidation (Mc10->W-Ohmc10), Endoplasmatic Reticulum
   H+ + NADPH + O2 + decanoic acid => H2O + NADP+ + W-Hydroxydecanoicacid  (endoplasmic reticulum)
   Genes: CYP4F2 and CYP4F3

330. Transport of W-Hydroxydecanoic Acid by Diffusion
   W-Hydroxydecanoicacid [endoplasmic reticulum] <=> W-Hydroxydecanoicacid [cytosol]
   Evidence: PMID 10331655, 11478366

331. Fatty Acid Omega Oxidation (W-Ohmc10->Dc10)
   H2O + 2 NAD+ + W-Hydroxydecanoicacid => 3 H+ + 2 NADH + Sebacicacid  (cytosol)
   Genes: ALDH3A2 and ADH5

332. Activation of Sebacic Acidd
   ATP + CoA + Sebacicacid => AMP + PPi + Sebacoyl Coenzyme A  (cytosol)
   Evidence: PMID 16103133 Closed in the default model.

333. Transport of Dodecenoyl Carnitine into Extra Cellular Space
   Dodecenoyl Carnitine [cytosol] => Dodecenoyl Carnitine [extracellular]
   Evidence: PMID 20026021 Closed in the default model.

334. Transport of Decadienoyl Carnitine into the Extra Cellular Space
   Decadienoyl Carnitine [cytosol] => Decadienoyl Carnitine [extracellular]
   Evidence: PMID 21215187 Closed in the default model.

335. Absorption Or Uptake of 13-Docosenoic Acid into Cells
   ATP [cytosol] + cis-erucic acid [extracellular] + CoA [cytosol] => AMP [cytosol] + PPi [cytosol] + 13-Docosenoyl Coenzyme A [cytosol]
   Genes: SLC27A5 or SLC27A6 or SLC27A1 or SLC27A2 or SLC27A3 or SLC27A4
   Evidence: PMID 16868315, 17901542, 16357361, 17495600 Closed in the default model.

336. Transport of Docosanoic Acid by Diffusion
   behenic acid [cytosol] <=> behenic acid [endoplasmic reticulum]
   Evidence: PMID 10331655, 11478365

337. Fatty Acid Omega Oxidation by Hydroxylases (C22->C22Dc), Endoplasmatic Reticulum
   behenic acid + 2 H+ + 3 NADPH + 3 O2 => 4 H2O + 3 NADP+ + Docosanedioicacid  (endoplasmic reticulum)
   Genes: CYP4F2 and CYP4F3
   Evidence: PMID 15716582, 19783438 Closed in the default model.

338. Transport of Docosanedioic Acid by Diffusion
   Docosanedioicacid [endoplasmic reticulum] => Docosanedioicacid [cytosol]
   Evidence: PMID 10331655, 11478366 Closed in the default model.

339. Excretion of Docosanedioic Acid
   Docosanedioicacid [cytosol] <=> Docosanedioicacid [extracellular]
   Evidence: PMID 15716582

340. Fatty Acid Omega Oxidation (C22->W-Ohc22), Endoplasmatic Reticulum
   behenic acid + NADPH + O2 => H2O + NADP+ + W-Hydroxydocosanoicacid  (endoplasmic reticulum)
   Genes: CYP4F2 and CYP4F3
   Evidence: PMID 15716582, 19783438

341. Transport of W-Hydroxydocosanoic Acid by Diffusion
   W-Hydroxydocosanoicacid [endoplasmic reticulum] <=> W-Hydroxydocosanoicacid [cytosol]
   Evidence: PMID 10331655, 11478366

342. Fatty Acid Omega Oxidation (W-Ohc22->C22Dc)
   H2O + 2 NAD+ + W-Hydroxydocosanoicacid => 2 H+ + 2 NADH + Docosanedioicacid  (cytosol)
   Genes: ALDH3A2 and ADH5
   Evidence: PMID 15716582

343. Fatty Acid Beta Oxidation (C10:1->C8:0), Peroxisomal
   (2E)-decenoyl-CoA + CoA + H2O + NAD+ => acetyl-CoA + H+ + NADH + octanoyl-CoA  (peroxisome)
   Genes: ACAA1 and EHHADH and HSD17B4
   Evidence: PMID 20558530

344. Fatty Acid Beta Xoidation (C12:1->C10), Peroxisomal
   (2E)-dodecenoyl-CoA + CoA + H2O + NAD+ => acetyl-CoA + decanoyl-CoA + H+ + NADH  (peroxisome)
   Genes: ACAA1 and EHHADH and HSD17B4
   Evidence: PMID 10709653, 11296696, 11330072, 16766224

345. Fatty Acid Alpha Oxidation (2-Hydroxyphytanoyl Coenzyme A) (NADP), Peroxisomal
   2-hydroxyphytanoyl-CoA + H2O + NADP+ => formyl-CoA + 2 H+ + NADPH + pristanic acid  (peroxisome)
   Genes: ALDH3A2 and HACL1
   Evidence: PMID 11356164, 8144536

346. Fatty Acid Alpha Oxidation (2-Hydroxyphytanoyl Coenzyme A) (NAD), Peroxisomal
   2-hydroxyphytanoyl-CoA + H2O + NAD+ => formyl-CoA + 2 H+ + NADH + pristanic acid  (peroxisome)
   Genes: ALDH3A2 and HACL1
   Evidence: PMID 11591435 Closed in the default model.

347. Fatty Acid Omega Oxidation (C16->W-Ohc16), Endoplasmatic Reticulum
   H+ + NADPH + O2 + palmitate => H2O + NADP+ + 16-hydroxyhexadecanoic acid  (endoplasmic reticulum)
   Genes: CYP4F2 and CYP4F3
   Evidence: PMID 4703570, 9827430, 15060085 Closed in the default model.

348. Transport of W-Hydroxypalmitic Acid by Diffusion
   16-hydroxyhexadecanoic acid [endoplasmic reticulum] => 16-hydroxyhexadecanoic acid [cytosol]
   Evidence: PMID 10331655, 11478366 Closed in the default model.

349. Fatty Acid Omega Oxidation (W-Ohc16->C16Dc)
   16-hydroxyhexadecanoic acid + H2O + 2 NAD+ => 3 H+ + 2 NADH + Hexadecanediocacid  (cytosol)
   Genes: ALDH3A2 and ADH5
   Evidence: PMID 15060085, 4062873

350. Transport of Hexadecanedioc Acid by Diffusion
   Hexadecanediocacid [cytosol] <=> Hexadecanediocacid [endoplasmic reticulum]
   Evidence: PMID 10331655, 11478366

351. Fatty Acid Activation (C16Dc), Endoplasmatic Reticulum
   ATP + CoA + Hexadecanediocacid => AMP + PPi + Hexadecanedioyl Coenzyme A  (endoplasmic reticulum)
   Genes: ACSL5
   Evidence: PMID 15060085, 4062873

352. Transport of Hexadecanedioyl Coa
   Hexadecanedioyl Coenzyme A [endoplasmic reticulum] <=> Hexadecanedioyl Coenzyme A [cytosol]
   Genes: DBI
   Evidence: PMID 20511713, 11859412, 16908521, 8001684

353. Transport of Hexadecanedioyl Coa
   Hexadecanedioyl Coenzyme A [endoplasmic reticulum] => Hexadecanedioyl Coenzyme A [peroxisome]
   Genes: DBI
   Evidence: PMID 20511713, 11859412, 16908521, 8001684

354. Fatty Acid Beta Oxidation (C16Dc->C14Dc), Peroxisomal
   CoA + H2O + NAD+ + O2 + Hexadecanedioyl Coenzyme A => acetyl-CoA + H+ + H2O2 + NADH + Tetradecanedioyl Coenzyme A  (peroxisome)
   Genes: ACAA1 and EHHADH and HSD17B4 and ACOX1
   Evidence: PMID 15060085, 9827430

355. Fatty Acid Beta Oxidation (C14Dc->C12Dc), Peroxisomal
   CoA + H2O + NAD+ + O2 + Tetradecanedioyl Coenzyme A => acetyl-CoA + H+ + H2O2 + NADH + Dodecanedioyl Coenzyme A  (peroxisome)
   Genes: ACAA1 and EHHADH and HSD17B4 and ACOX1
   Evidence: PMID 15060085, 9827430, 12651823

356. Thioesterification of Dodecanedioyl Coenzyme A for Release into Cytosol
   H2O + Dodecanedioyl Coenzyme A => CoA + H+ + Dodecanedioic Acid  (peroxisome)
   Genes: ACOT8
   Evidence: PMID 15007068, 18538142, 16141203

357. Transport of Dodecanedioic Acid by Diffusion
   Dodecanedioic Acid [peroxisome] <=> Dodecanedioic Acid [cytosol]
   Evidence: PMID 20086080, 16829065, 19801636, 10446294

358. Activation of Dodecanedioic Acid
   ATP + CoA + Dodecanedioic Acid => AMP + PPi + Dodecanedioyl Coenzyme A  (cytosol)
   Evidence: PMID 16103133 Closed in the default model.

359. Fatty Acid Beta Oxidation (C12Dc->C10Dc), Peroxisomal
   CoA + H2O + NAD+ + O2 + Dodecanedioyl Coenzyme A => acetyl-CoA + H+ + H2O2 + NADH + Sebacoyl Coenzyme A  (peroxisome)
   Genes: ACAA1 and EHHADH and HSD17B4 and ACOX1
   Evidence: PMID 15060085, 9827430, 20543534

360. Fatty Acid Beta Oxidation (C10Dc->C8Dc)
   CoA + H2O + NAD+ + O2 + Sebacoyl Coenzyme A => acetyl-CoA + H+ + H2O2 + NADH + Suberyl Coenzyme A  (peroxisome)
   Genes: ACAA1 and EHHADH and HSD17B4 and ACOX1
   Evidence: PMID 15060085, 9827430

361. Fatty Acid Beta Oxidation (C8Dc->C6Dc), Peroxisomal
   CoA + H2O + NAD+ + O2 + Suberyl Coenzyme A => acetyl-CoA + H+ + H2O2 + NADH + Adipoyl Coenzyme A  (peroxisome)
   Genes: ACAA1 and EHHADH and HSD17B4 and ACOX1
   Evidence: PMID 15060085, 9827430

362. Production of Adipoyl Carnitine
   L-carnitine + Adipoyl Coenzyme A <=> CoA + Adipoyl Carnitine  (peroxisome)
   Genes: CROT
   Evidence: PMID 15060085, 18264800, 20560540

363. Thioesterification of Adipoyl Coenzyme A for Release into Cytosol
   H2O + Adipoyl Coenzyme A => CoA + H+ + Adipic Acid  (peroxisome)
   Genes: ACOT8
   Evidence: PMID 15007068, 18538142, 16141203

364. Transport into Cytosol (Diffusion)
   Adipic Acid [peroxisome] <=> Adipic Acid [cytosol]
   Evidence: PMID 20086080, 16829065, 19801636, 10446294

365. Activation of Adipic Acid for Formation of Adipoyl Carnitine
   ATP + CoA + Adipic Acid => AMP + PPi + Adipoyl Coenzyme A  (cytosol)
   Evidence: PMID 16103133 Closed in the default model.

366. Fatty Acid Beta Oxidation (C6Dc->C4Dc), Peroxisomal
   CoA + H2O + NAD+ + O2 + Adipoyl Coenzyme A => acetyl-CoA + H+ + H2O2 + NADH + succinyl-CoA  (peroxisome)
   Genes: ACAA1 and EHHADH and HSD17B4 and ACOX1
   Evidence: PMID 15060085, 9827430

367. Production of Succinyl Carnitine
   L-carnitine + succinyl-CoA <=> CoA + Succinyl Carnitine  (peroxisome)
   Genes: CROT
   Evidence: PMID 15060085, 18264800, 20560540

368. Thioesterification of Succinyl Coenzyme A for Release into Cytosol
   H2O + succinyl-CoA => CoA + H+ + succinate  (peroxisome)
   Genes: ACOT8 or ACOT4
   Evidence: PMID 15007068, 18538142, 16141203 Closed in the default model.

369. Formation of 3-Hydroxy-Adipoyl Coa, EC 1.3.3.6, 4.2.1.17
   H2O + O2 + Adipoyl Coenzyme A => H2O2 + 3-Hydroxy-Adipoyl Coenzyme A  (peroxisome)
   Genes: (EHHADH and ACOX1) or (ECH1 and ACOX1)
   Evidence: PMID 2739576 Closed in the default model.

370. Formation of 3-Hydroxy-Adipate
   H2O + 3-Hydroxy-Adipoyl Coenzyme A => CoA + H+ + 3-Hydroxy-Adipate  (peroxisome)
   Evidence: PMID 2739576 Closed in the default model.

371. Thioesterification of Suberyl Coenzyme A for Release into Cytosol
   H2O + Suberyl Coenzyme A => CoA + H+ + Suberic Acid  (peroxisome)
   Genes: ACOT8
   Evidence: PMID 15007068, 18538142, 16141203

372. Transport of Suberic Acid into Cytosol (Diffusion)
   Suberic Acid [peroxisome] <=> Suberic Acid [cytosol]
   Evidence: PMID 20086080, 16829065, 19801636, 10446294

373. Activation of Suberic Acid for Formation of Suberyl Carnitine
   ATP + CoA + Suberic Acid => AMP + PPi + Suberyl Coenzyme A  (cytosol)
   Evidence: PMID 16103133 Closed in the default model.

374. Production of Suberyl Carnitine
   L-carnitine + Suberyl Coenzyme A <=> CoA + Suberyl Carnitine  (peroxisome)
   Genes: CROT
   Evidence: PMID 15060085, 18264800, 20560540

375. Formation of 3-Hydoxy-Suberyl Coa, EC 1.3.3.6, 4.2.1.17
   H2O + O2 + Suberyl Coenzyme A => H2O2 + 3-Hydoxy-Suberyl Coenzyme A  (peroxisome)
   Genes: (EHHADH and ACOX1) or (ECH1 and ACOX1) Closed in the default model.

376. Formation of 3-Hydoxy-Suberic Acid
   H2O + 3-Hydoxy-Suberyl Coenzyme A => CoA + H+ + 3-Hydoxy-Suberic Acid  (peroxisome) Closed in the default model.

377. Production of Sebacoyl Carnitine
   L-carnitine + Sebacoyl Coenzyme A <=> CoA + Sebacoyl Carnitine  (peroxisome)
   Genes: CROT
   Evidence: PMID 15060085, 18264800, 20560540

378. Thioesterification of Sebacoylcoa for Release into Cytosol
   H2O + Sebacoyl Coenzyme A => CoA + H+ + Sebacicacid  (peroxisome)
   Genes: ACOT8
   Evidence: PMID 15007068, 18538142, 16141203 Closed in the default model.

379. Transport of Sebacic Acid into Cytosol (Diffusion)
   Sebacicacid [peroxisome] => Sebacicacid [cytosol]
   Evidence: PMID 20086080, 16829065, 19801636, 10446294 Closed in the default model.

380. Formation of 3-Hydroxy-Sebacoyl Coa, EC 1.3.3.6, 4.2.1.17
   H2O + O2 + Sebacoyl Coenzyme A => H2O2 + 3-Hydroxy-Sebacoyl Coenzyme A  (peroxisome)
   Genes: (EHHADH and ACOX1) or (ECH1 and ACOX1)
   Evidence: PMID 8295400, 14708889, 1444166 Closed in the default model.

381. Formation of 3-Hydroxy-Sebacic Acid
   H2O + 3-Hydroxy-Sebacoyl Coenzyme A => CoA + H+ + 3-Hydroxy-Sebacic Acid  (peroxisome)
   Evidence: PMID 8295400, 14708889, 1444166 Closed in the default model.

382. Production of Dodecanedioyl Carnitine
   L-carnitine + Dodecanedioyl Coenzyme A <=> CoA + Dodecanedioyl Carnitine  (peroxisome)
   Genes: CROT
   Evidence: PMID 15060085, 18264800, 20560540

383. Fatty Acid Beta Oxidation (C17->C15), Mitochondrial
   CoA + FAD + H2O + heptadecanoyl-CoA + NAD+ => acetyl-CoA + FADH2 + H+ + NADH + pentadecanoyl-CoA  (mitochondria)
   Genes: ACADVL and HADHA and HADHB
   Evidence: PMID 18391478

384. Beta Oxidation of Long Chain Fatty Acid (Odd Chain), EC 1.3.99.3
   6 CoA + 6 FAD + 6 H2O + 6 NAD+ + pentadecanoyl-CoA => 6 acetyl-CoA + 6 FADH2 + 6 H+ + 6 NADH + propanoyl-CoA  (mitochondria)
   Genes: ACADM or ACADS
   Evidence: PMID 2565344

385. Fatty Acid Beta Oxidation (C15->C13), Mitochondrial
   CoA + FAD + H2O + NAD+ + pentadecanoyl-CoA => acetyl-CoA + FADH2 + H+ + NADH + Tridecanoyl Coenzyme A  (mitochondria)
   Genes: ACADVL and HADHA and HADHB
   Evidence: PMID 18391478

386. Fatty Acid Beta Oxidation (C13->C11), Mitochondrial
   CoA + FAD + H2O + NAD+ + Tridecanoyl Coenzyme A => acetyl-CoA + FADH2 + H+ + NADH + Undecanoyl Coenzyme A  (mitochondria)
   Genes: ACADVL and HADHA and HADHB
   Evidence: PMID 18391478

387. Fatty Acid Beta Oxidation (C11->C9), Mitochondrial
   CoA + FAD + H2O + NAD+ + Undecanoyl Coenzyme A => acetyl-CoA + FADH2 + H+ + NADH + Nonanoyl Coenzyme A  (mitochondria)
   Genes: ACADM and ECHS1 and HADH and ACAA2
   Evidence: PMID 18391478

388. Fatty Acid Beta Oxidation (C9->C7), Mitochondrial
   CoA + FAD + H2O + NAD+ + Nonanoyl Coenzyme A => acetyl-CoA + FADH2 + H+ + NADH + Heptanoyl Coenzyme A  (mitochondria)
   Genes: ACADM and ECHS1 and HADH and ACAA2
   Evidence: PMID 18391478

389. Fatty Acid Beta Oxidation (C7->C5), Mitochondrial
   CoA + FAD + H2O + NAD+ + Heptanoyl Coenzyme A => acetyl-CoA + FADH2 + H+ + NADH + Pentanoyl Coenzyme A  (mitochondria)
   Genes: ACADM and ECHS1 and HADH and ACAA2
   Evidence: PMID 18391478

390. Fatty Acid Beta Oxidation (C5->C3), Mitochondrial
   CoA + FAD + H2O + NAD+ + Pentanoyl Coenzyme A => acetyl-CoA + FADH2 + H+ + NADH + propanoyl-CoA  (mitochondria)
   Genes: ACADS and ECHS1 and HADH and ACAA2
   Evidence: PMID 10200137

391. Fatty Acid Beta Oxidation (C18:2->C16:2), Mitochondrial
   CoA + FAD + H2O + linoleoyl-CoA + NAD+ => acetyl-CoA + FADH2 + H+ + NADH + 7,10-Hexadecadienoyl Coenzyme A  (mitochondria)
   Genes: ACADVL and HADHA and HADHB

392. Fatty Acid Beta Oxidation (C16:2->C14:2), Mitochondrial
   CoA + FAD + H2O + NAD+ + 7,10-Hexadecadienoyl Coenzyme A => acetyl-CoA + FADH2 + H+ + NADH + 5,8-Tetradecadienoyl Coenzyme A  (mitochondria)
   Genes: ACADVL and HADHA and HADHB
   Evidence: PMID 20195903, 20490924, 17143551

393. Fatty Acid Beta Oxidation (C18:2->C18:2Oh), Mitochondrial
   FAD + H2O + linoleoyl-CoA => FADH2 + 3-Hydroxyoctadecadienoyl Coenzyme A  (mitochondria)
   Genes: ACADVL and HADHA
   Evidence: PMID 9510849

394. Transport of 3-Hydroxyoctadecadienoyl Coenzyme A from Mitochondria into Cytosol
   3-Hydroxyoctadecadienoyl Coenzyme A [mitochondria] <=> 3-Hydroxyoctadecadienoyl Coenzyme A [cytosol]
   Genes: DBI
   Evidence: PMID 20511713, 11859412, 16908521, 8001684

395. Fatty Acid Beta Oxidation (C22:5->C22:6), Mitochondrial
   (4Z,7Z,10Z,13Z,16Z)-docosapentaenoyl-CoA + FAD => FADH2 + 2,4,7,10,13,16-Docosahexenoyl Coenzyme A  (mitochondria)
   Genes: ACADVL
   Evidence: PMID 17374501

396. Fatty Acid Beta Oxidation (C22:6->C22:5), Mitochondrial
   H+ + NADPH + 2,4,7,10,13,16-Docosahexenoyl Coenzyme A => NADP+ + 3,7,10,13,16-Docosapentenoyl Coenzyme A  (mitochondria)
   Genes: DECR1
   Evidence: PMID 7818482

397. Isomerization (C22:5), Mitochondrial
   3,7,10,13,16-Docosapentenoyl Coenzyme A => 2,7,10,13,16-Docosapentenoyl Coenzyme A  (mitochondria)
   Genes: ECI1
   Evidence: PMID 15351645

398. Fatty Acid Beta Oxidation (C22:5->C20:4), Mitochondrial
   CoA + H2O + NAD+ + 2,7,10,13,16-Docosapentenoyl Coenzyme A => acetyl-CoA + H+ + NADH + 5,8,11,14-Eicosatetraenoyl Coenzyme A  (mitochondria)
   Genes: HADHA and HADHB
   Evidence: PMID 20195903, 20490924, 17143551

399. Fatty Acid Beta Oxidation (C20:4->C18:4), Mitochondrial
   CoA + FAD + H2O + NAD+ + 5,8,11,14-Eicosatetraenoyl Coenzyme A => acetyl-CoA + FADH2 + H+ + NADH + 3,6,9,12-Octadecatetraenoyl Coenzyme A  (mitochondria)
   Genes: ACADVL and HADHA and HADHB
   Evidence: PMID 20195903, 20490924, 17143551

400. Isomerization of (C18:4), Mitochondrial
   3,6,9,12-Octadecatetraenoyl Coenzyme A => 2,6,9,12-Octadecatetraenoyl Coenzyme A  (mitochondria)
   Genes: ECI1
   Evidence: PMID 15351645

401. Fatty Acid Beta Oxidation (C18:4->C16:3), Mitochondrial
   CoA + H2O + NAD+ + 2,6,9,12-Octadecatetraenoyl Coenzyme A => acetyl-CoA + H+ + NADH + 4,7,10-Hexadecatrienoyl Coenzyme A  (mitochondria)
   Genes: HADHA and HADHB
   Evidence: PMID 20195903, 20490924, 17143551

402. Fatty Acid Beta Oxidation (C22:6->C22:7), Mitochondrial
   (4Z,7Z,10Z,13Z,16Z,19Z)-docosahexaenoyl-CoA + FAD => FADH2 + 2,4,7,10,13,16,19-Docosaheptenoyl Coenzyme A  (mitochondria)
   Genes: ACADVL
   Evidence: PMID 17374501

403. Fatty Acid Beta Oxidation (C22:7->C22:6), Mitochondrial
   H+ + NADPH + 2,4,7,10,13,16,19-Docosaheptenoyl Coenzyme A => NADP+ + 3,7,10,13,16,19-Docosahexenoyl Coenzyme A  (mitochondria)
   Genes: DECR1
   Evidence: PMID 7818482

404. Isomerization (C22:6), Mitochondrial
   3,7,10,13,16,19-Docosahexenoyl Coenzyme A => 2,7,10,13,16,19-Docosahexenoyl Coenzyme A  (mitochondria)
   Genes: ECI1
   Evidence: PMID 15351645

405. Fatty Acid Beta Oxidation (C22:6->C20:5), Mitochondrial
   CoA + H2O + NAD+ + 2,7,10,13,16,19-Docosahexenoyl Coenzyme A => acetyl-CoA + H+ + NADH + 5,8,11,14,17-Eicosapentenoyl Coenzyme A  (mitochondria)
   Genes: ACADVL and HADHA and HADHB
   Evidence: PMID 20195903, 20490924, 17143551

406. Fatty Acid Beta Oxidation (C20:5->C18:5), Mitochondrial
   CoA + FAD + H2O + NAD+ + 5,8,11,14,17-Eicosapentenoyl Coenzyme A => acetyl-CoA + FADH2 + H+ + NADH + 3,6,9,12,15-Octadecapentenoyl Coenzyme A  (mitochondria)
   Genes: ACADVL and HADHA and HADHB
   Evidence: PMID 20195903, 20490924, 17143551

407. Isomerization (C18:5), Mitochondrial
   3,6,9,12,15-Octadecapentenoyl Coenzyme A => 2,6,9,12,15-Octadecapentenoyl Coenzyme A  (mitochondria)
   Genes: ECI1
   Evidence: PMID 15351645

408. Fatty Acid Beta Oxidation (C18:5->C16:4), Mitochondrial
   CoA + H2O + NAD+ + 2,6,9,12,15-Octadecapentenoyl Coenzyme A => acetyl-CoA + H+ + NADH + 4,7,10,13-Hexadecatetraenoyl Coenzyme A  (mitochondria)
   Genes: ACADVL and HADHA and HADHB
   Evidence: PMID 20195903, 20490924, 17143551

409. Hydrolysis of 5, 8, 11, 14, 17-Eicosapentenoylcoa to 5, 8, 11, 14, 17-Eicosapentenoic Acid, EC 3.1.2.2
   H2O + 5,8,11,14,17-Eicosapentenoyl Coenzyme A => CoA + H+ + 5,8,11,14,17-Eicosapentenoic Acid  (mitochondria)
   Genes: ACOT7 or ACOT8 or ACOT13 or ACOT2
   Evidence: PMID 11755680 Closed in the default model.

410. Fatty Acid Beta Oxidation (C24:1->C22:1), Peroxisomal
   (15Z)-tetracosenoyl-CoA + CoA + H2O + NAD+ + O2 => acetyl-CoA + H+ + H2O2 + NADH + 13-Docosenoyl Coenzyme A  (peroxisome)
   Genes: ACAA1 and EHHADH and HSD17B4 and ACOX1
   Evidence: PMID 20626744 Closed in the default model.

411. Fatty Acid Beta Oxidation (C22:1->C20:1), Peroxisomal
   CoA + H2O + NAD+ + O2 + 13-Docosenoyl Coenzyme A => acetyl-CoA + H+ + H2O2 + NADH + 11-Eicosenoyl Coenzyme A  (peroxisome)
   Genes: ACAA1 and EHHADH and HSD17B4 and ACOX1
   Evidence: PMID 20626744 Closed in the default model.

412. Fatty Acid Beta Xoidation (C20:1->C18:1), Peroxisomal
   CoA + H2O + NAD+ + O2 + 11-Eicosenoyl Coenzyme A => acetyl-CoA + H+ + H2O2 + NADH + 9-Octadecenoyl Coenzyme A  (peroxisome)
   Genes: ACAA1 and EHHADH and HSD17B4 and ACOX1
   Evidence: PMID 20626744, 3821403 Closed in the default model.

413. Fatty Acid Beta Xoidation (C18:1->C16:1), Peroxisomal
   CoA + H2O + NAD+ + O2 + 9-Octadecenoyl Coenzyme A => acetyl-CoA + H+ + H2O2 + NADH + 7-Hexadecenoyl Coenzyme A  (peroxisome)
   Genes: ACAA1 and EHHADH and HSD17B4 and ACOX1
   Evidence: PMID 10709653, 11296696, 11330072, 16766224, 3821403 Closed in the default model.

414. Fatty Acid Beta Xoidation (C16:1->C14:1), Peroxisomal
   CoA + H2O + NAD+ + O2 + 7-Hexadecenoyl Coenzyme A => acetyl-CoA + H+ + H2O2 + NADH + 5-Tetradecenoyl Coenzyme A  (peroxisome)
   Genes: ACAA1 and EHHADH and HSD17B4 and ACOX1
   Evidence: PMID 10709653, 11296696, 11330072, 16766224 Closed in the default model.

415. Fatty Acid Beta Xoidation (C14:1->C12:1), Peroxisomal
   CoA + H2O + NAD+ + O2 + 5-Tetradecenoyl Coenzyme A => (3Z)-dodecenoyl-CoA + acetyl-CoA + H+ + H2O2 + NADH  (peroxisome)
   Genes: ACAA1 and EHHADH and HSD17B4 and ACOX1
   Evidence: PMID 10709653, 11296696, 11330072, 16766224 Closed in the default model.

416. Fatty Acid Beta Oxidation (C5->C5Oh), Mitochondrial
   3-methylcrotonyl-CoA + H2O => 3-Hydroxyisovaleryl Coenzyme A  (mitochondria)
   Evidence: PMID 8582058

417. Transport of 3-Hydroxyisovalerylcoa from Mitochondria into the Cytosol
   3-Hydroxyisovaleryl Coenzyme A [mitochondria] <=> 3-Hydroxyisovaleryl Coenzyme A [cytosol]
   Genes: DBI
   Evidence: PMID 20511713, 11859412, 16908521, 8001684

418. Fatty Acid Beta Oxidation Trans (C18:2->C16:2), Mitochondrial
   (6Z,9Z)-octadecadienoyl-CoA + CoA + FAD + H2O + NAD+ => acetyl-CoA + FADH2 + H+ + NADH + Trans7,10-Hexadecadienoyl Coenzyme A  (mitochondria)
   Genes: ACADVL and HADHA and HADHB
   Evidence: PMID 20195903, 20490924, 17143551

419. Fatty Acid Beta Oxidation (C16:2->C16:2Oh), Mitochondrial
   FAD + H2O + Trans7,10-Hexadecadienoyl Coenzyme A => FADH2 + 3-Hydroxy Trans7,10-Hexadecadienoyl Coenzyme A  (mitochondria)
   Genes: ACADVL and HADHA
   Evidence: PMID 21281499

420. Transport of 3-Hydroxy Trans7, 10-Hexadecadienoylcoa from Mitochondria into Cytosol
   3-Hydroxy Trans7,10-Hexadecadienoyl Coenzyme A [mitochondria] <=> 3-Hydroxy Trans7,10-Hexadecadienoyl Coenzyme A [cytosol]
   Genes: DBI
   Evidence: PMID 20511713, 11859412, 16908521, 8001684

421. Fatty Acid Beta Oxidation Trans (C16:2->C14:2), Mitochondrial
   CoA + FAD + H2O + NAD+ + Trans7,10-Hexadecadienoyl Coenzyme A => acetyl-CoA + FADH2 + H+ + NADH + Trans5,8Tetradecadienoyl Coenzyme A  (mitochondria)
   Genes: ACADVL and HADHA and HADHB
   Evidence: PMID 20195903, 20490924, 17143551

422. Fatty Acid Beta Oxidation (C14:2->C14:2Oh), Mitochondrial
   FAD + H2O + Trans5,8Tetradecadienoyl Coenzyme A => FADH2 + 3-Hydroxy Trans5,8Tetradecadienoyl Coenzyme A  (mitochondria)
   Genes: ACADVL and HADHA
   Evidence: PMID 21281499

423. Transport of 3-Hydroxytetradeca Dienoyl Coenzyme A from Mitochondria into Cytosol
   3-Hydroxy Trans5,8Tetradecadienoyl Coenzyme A [mitochondria] <=> 3-Hydroxy Trans5,8Tetradecadienoyl Coenzyme A [cytosol]
   Genes: DBI
   Evidence: PMID 20511713, 11859412, 16908521, 8001684

424. Fatty Acid Beta Oxidation Trans (C14:2->C12:2), Mitochondrial
   CoA + FAD + H2O + NAD+ + Trans5,8Tetradecadienoyl Coenzyme A => acetyl-CoA + FADH2 + H+ + NADH + Trans3,6Dodecadienoyl Coenzyme A  (mitochondria)
   Genes: ACADVL and HADHA and HADHB
   Evidence: PMID 20195903, 20490924, 17143551

425. Isomerization Trans (C12:2), Mitochondrial
   Trans3,6Dodecadienoyl Coenzyme A => Trans2,6Dodecadienoyl Coenzyme A  (mitochondria)
   Genes: ECI1
   Evidence: PMID 15351645

426. Fatty Acid Beta Oxidation Trans (C12:2->C10:1), Mitochondrial
   CoA + H2O + NAD+ + Trans2,6Dodecadienoyl Coenzyme A => acetyl-CoA + H+ + NADH + Trans4Decenoyl Coenzyme A  (mitochondria)
   Genes: ECHS1 and HADH and ACAA2
   Evidence: PMID 20195903, 20490924, 17143551

427. Fatty Acid Beta Oxidation Trans (C10:1->C10:2), Mitochondrial
   FAD + Trans4Decenoyl Coenzyme A => FADH2 + Cis2Trans4Decadienoyl Coenzyme A  (mitochondria)
   Genes: ACADM
   Evidence: PMID 15337167

428. Fatty Acid Beta Oxidation Trans (C10:2->C10:1), Mitochondrial
   H+ + NADPH + Cis2Trans4Decadienoyl Coenzyme A => NADP+ + trans-3-decenoyl-CoA  (mitochondria)
   Genes: DECR1
   Evidence: PMID 7818482

429. Hydrolysis of Trans7, 10-Hexadecadienoylcoa to 7Z, 10Z-Hexadecadienoic Acid, EC 3.1.2.2
   H2O + Trans7,10-Hexadecadienoyl Coenzyme A => CoA + H+ + 7Z,10Z-Hexadecadienoic Acid  (mitochondria)
   Genes: ACOT7 or ACOT8 or ACOT13 or ACOT2
   Evidence: PMID 11755680 Closed in the default model.

430. Transport of Glutaryl Coenzyme A from Mitochondria into Cytosol
   glutaryl-CoA [mitochondria] <=> glutaryl-CoA [cytosol]
   Genes: DBI
   Evidence: PMID 20511713, 11859412, 16908521, 8001684

431. Transport of Isovaleryl Coenzyme A from Mitochondria into Cytosol
   isovaleryl-CoA [mitochondria] => isovaleryl-CoA [cytosol]
   Genes: DBI
   Evidence: PMID 20511713, 11859412, 16908521, 8001684

432. Uptake of Vaccenic Acid
   ATP [cytosol] + cis-vaccenic acid [extracellular] + CoA [cytosol] => AMP [cytosol] + PPi [cytosol] + 11-Octadecenoyl Coenzyme A [cytosol]
   Genes: SLC27A5 or SLC27A6 or SLC27A1 or SLC27A2 or SLC27A3 or SLC27A4
   Evidence: PMID 16868315, 17901542, 16357361, 17495600 Closed in the default model.

433. Transport of 3-Hydroxy-Octadecenoyl Carnitine into Extra Cellular Space
   3-Hydroxy-Octadecenoyl Carnitine [cytosol] => 3-Hydroxy-Octadecenoyl Carnitine [extracellular]
   Evidence: PMID 19720082 Closed in the default model.

434. Activation of Succinate
   ATP + CoA + succinate => AMP + PPi + succinyl-CoA  (cytosol)
   Evidence: PMID 16103133

435. Transport of Myristoyl Carnitine into Extra Cellular Space
   tetradecenoylcarnitine(5) [cytosol] => tetradecenoylcarnitine(5) [extracellular]
   Evidence: PMID 19720082 Closed in the default model.

436. Transport of Tetradecenoyl Carnitine into Extra Cellular Space
   Tetradecenoyl Carnitine [cytosol] => Tetradecenoyl Carnitine [extracellular]
   Evidence: PMID 19720082 Closed in the default model.

437. Acylcoa Hydrolase, Cis, Cis-11, 14-Eicosadienoyl Coenzyme A, EC 3.1.2.2
   (11Z,14Z)-eicosadienoyl-CoA + H2O => CoA + H+ + Cis,Cis-11,14-Eicosadienoic Acid  (cytosol)

438. Acylcoa Hydrolase, Cytosolic, EC 3.1.2.2
   H2O + hexanoyl-CoA => CoA + H+ + Hexanoate (N-C6:0)  (cytosol) Closed in the default model.

439. Hydrolysis of Tetradecadienoyl Coenzyme A to Cis-5, 8-Tetradecadienoic Acid, EC 3.1.2.2
   H2O + Tetradecadienoyl Coenzyme A => CoA + H+ + Cia-5,8, Tetradecadienoic Acid  (cytosol) Closed in the default model.

440. Hydrolysis of Fatty Acyl Coenzyme A (14:1)
   H2O + Tetradecenoyl Coenzyme A (N-C14:1) => (9E)-tetradecenoic acid + CoA + H+  (cytosol)
   Genes: ACOT1 Closed in the default model.

441. Formation of Hexanoic Acid
   H2O + hexanoyl-CoA => CoA + H+ + hexanoic acid  (cytosol)
   Evidence: PMID 8371066 Closed in the default model.

442. Formation of 5-Hydroxy-Hexanoate
   H+ + hexanoic acid + NADPH + O2 => H2O + NADP+ + 5-Hydroxyhexanoic Acid  (cytosol)
   Evidence: PMID 8371066 Closed in the default model.

443. Formation of 7-Hydroxy-Octanoate
   H+ + NADPH + O2 + octanoic acid => H2O + NADP+ + 7-Hydroxy-Octanoate  (cytosol)
   Evidence: PMID 8799296, 2094705 Closed in the default model.

444. Formation of Ethylmalonyl Coa
   butyryl-CoA + CO2 => H+ + Ethylmalonyl Coenzyme A  (cytosol)
   Evidence: PMID 500826, 8283379, 22133302, 8725270 Closed in the default model.

445. Formation of Ethylmalonic Acid
   H2O + Ethylmalonyl Coenzyme A => CoA + H+ + Ethylmalonic Acid  (cytosol)
   Evidence: PMID 500826, 8283379, 22133302, 8725270 Closed in the default model.

446. Formation of Methyl-Succinyl Coa, EC 1.1.1.27
   Ethylmalonyl Coenzyme A => Methyl-Succinyl Coenzyme A  (cytosol)
   Evidence: PMID 8799296, 2094705 Closed in the default model.

447. Formation of Methyl-Succinate
   H2O + Methyl-Succinyl Coenzyme A => CoA + H+ + Methyl-Succinate  (cytosol)
   Evidence: PMID 8799296, 2094705 Closed in the default model.

448. Dehydrogenation of Heptadecanoyl Coa, EC 1.3.8.8
   FAD + heptadecanoyl-CoA => FADH2 + Trans-Delta-2-Heptadecanoyl Coenzyme A  (mitochondria)
   Genes: ACADL Closed in the default model.

449. Hydrolysis of Heptadecenoyl Coa, EC 3.1.2.2
   H2O + Trans-Delta-2-Heptadecanoyl Coenzyme A => CoA + H+ + Trans-Delta-2-Heptadecanoic Acid  (mitochondria)
   Genes: ACOT7 or ACOT8 or ACOT13 or ACOT2
   Evidence: PMID 11755680 Closed in the default model.

450. Hydrolysis of Trans, Cis, Cis-2, 11, 14-Eicosatrienoyl Coenzyme A to Trans, Cis, Cis-2, 11, 14-Eicosatrienoic Acid, EC 3.1.2.2
   H2O + trans,cis,cis-2,11,14-eicosatrienoyl-CoA => CoA + H+ + Trans,Cis,Cis-2,11,14-Eicosatrienoic Acid  (cytosol)
   Genes: ACOT7 or ACOT13 or ACOT11 or ACOT1
   Evidence: PMID 11755680 Closed in the default model.

451. Electron Transfer Flavoprotein
   FADH2 + Electron Transfer Flavoprotein Oxidized => FAD + Electron Transfer Flavoprotein Reduced  (mitochondria)
   Genes: ETFB and ETFA
   Evidence: PMID 3170610, 7601336

452. Electron Transfer Flavoprotein-Ubiquinone Oxidoreductase, EC 1.5.5.1
   ubiquinone + Electron Transfer Flavoprotein Reduced => ubiquinol + Electron Transfer Flavoprotein Oxidized  (mitochondria)
   Genes: ETFDH
   Evidence: PMID 10444348, 12049629

453. Peroxisomal Acyl Coenzyme A Thioesterase
   H2O + phytanoyl-CoA => CoA + H+ + Phytanate  (peroxisome)
   Genes: ACOT2
   Evidence: PMID 10944470

454. Fatty Acid Activation (C16Br), Peroxisomal
   ATP + CoA + Phytanate => AMP + phytanoyl-CoA + PPi  (peroxisome)
   Genes: SLC27A2
   Evidence: PMID 11591435

Boundary reactions, extracellular, both ways: Cis,Cis-11,14-Eicosadienoic Acid.